A KEGG organism pathway
Organism: Betaproteobacteria bacterium UKL13-2 (Prokaryotes > Bacteria > Betaproteobacteria > unclassified Betaproteobacteria)
Derived from the reference map by orthology, which does not show that the pathway is active here.

[Reactions]
L-Tryptophan => L-Formylkynurenine. L-Tryptophan + Oxygen <=> L-Formylkynurenine (R00678, EC 1.13.11.11). Catalysed by tryptophan 2,3-dioxygenase: AEM42_02520.
3-Hydroxy-L-kynurenine => 3-Hydroxyanthranilate. 3-Hydroxy-L-kynurenine + H2O <=> 3-Hydroxyanthranilate + L-Alanine (R02668, EC 3.7.1.3). Catalysed by kynureninase: AEM42_13620.
Indole-3-acetaldehyde => Indole-3-acetate. Indole-3-acetaldehyde + NAD+ + H2O <=> Indole-3-acetate + NADH + H+ (R02678, EC 1.2.1.3). Catalysed by aldehyde dehydrogenase (NAD+): AEM42_10800.
(Indol-3-yl)acetamide => Indole-3-acetate. (Indol-3-yl)acetamide + H2O <=> Indole-3-acetate + Ammonia (R03096, EC 3.5.1.4). Catalysed by amidase: AEM42_01315.
L-Formylkynurenine => Formylanthranilate. L-Formylkynurenine + H2O <=> Formylanthranilate + L-Alanine (R03936, EC 3.7.1.3). Catalysed by kynureninase: AEM42_13620.
L-Kynurenine => Anthranilate. L-Kynurenine + H2O <=> Anthranilate + L-Alanine (R00987, EC 3.7.1.3). Catalysed by kynureninase: AEM42_13620.
3-Hydroxykynurenamine => 4,8-Dihydroxyquinoline. 3-Hydroxykynurenamine + Oxygen <=> 4,8-Dihydroxyquinoline + Ammonia + Hydrogen peroxide (R04907, EC 1.4.3.4). Catalysed by monoamine oxidase: AEM42_06505.
2-Oxoadipate => Glutaryl-CoA. 2-Oxoadipate + CoA + NAD+ <=> Glutaryl-CoA + CO2 + NADH + H+ (R01933, EC 1.2.1.-). Catalysed by dihydrolipoyl dehydrogenase: AEM42_06135, AEM42_07905; 2-oxoglutarate dehydrogenase E2 component (dihydrolipoamide succinyltransferase): AEM42_06125.
Glutaryl-CoA => Crotonoyl-CoA. Glutaryl-CoA + Electron-transferring flavoprotein <=> Crotonoyl-CoA + Reduced electron-transferring flavoprotein + CO2 (R02488, EC 1.3.8.6). Catalysed by glutaryl-CoA dehydrogenase: AEM42_06385.
Crotonoyl-CoA => (S)-3-Hydroxybutanoyl-CoA. (S)-3-Hydroxybutanoyl-CoA <=> Crotonoyl-CoA + H2O (R03026, EC 4.2.1.17). Catalysed by 3-hydroxyacyl-CoA dehydrogenase / enoyl-CoA hydratase / 3-hydroxybutyryl-CoA epimerase: AEM42_14450.
(S)-3-Hydroxybutanoyl-CoA => Acetoacetyl-CoA. (S)-3-Hydroxybutanoyl-CoA + NAD+ <=> Acetoacetyl-CoA + NADH + H+ (R01975, EC 1.1.1.35). Catalysed by 3-hydroxyacyl-CoA dehydrogenase / enoyl-CoA hydratase / 3-hydroxybutyryl-CoA epimerase: AEM42_14450.
Acetoacetyl-CoA => Acetyl-CoA. 2 Acetyl-CoA <=> CoA + Acetoacetyl-CoA (R00238, EC 2.3.1.9). Catalysed by acetyl-CoA C-acetyltransferase: AEM42_09640, AEM42_14455.
5-Hydroxykynurenamine => 4,6-Dihydroxyquinoline. 5-Hydroxykynurenamine + H2O + Oxygen <=> 4,6-Dihydroxyquinoline + Ammonia + Hydrogen peroxide + H2O (R04908, EC 1.4.3.4). Catalysed by monoamine oxidase: AEM42_06505.
Serotonin => 5-Hydroxyindoleacetaldehyde. Serotonin + H2O + Oxygen <=> 5-Hydroxyindoleacetaldehyde + Ammonia + Hydrogen peroxide (R02908, EC 1.4.3.4). Catalysed by monoamine oxidase: AEM42_06505.
5-Hydroxyindoleacetaldehyde => 5-Hydroxyindoleacetate. 5-Hydroxyindoleacetaldehyde + NAD+ + H2O <=> 5-Hydroxyindoleacetate + H+ + NADH (R04903, EC 1.2.1.3). Catalysed by aldehyde dehydrogenase (NAD+): AEM42_10800.
Tryptamine => Indole-3-acetaldehyde. Tryptamine + H2O + Oxygen <=> Indole-3-acetaldehyde + Ammonia + Hydrogen peroxide (R02173, EC 1.4.3.4). Catalysed by monoamine oxidase: AEM42_06505.

Name of this pathway: Tryptophan metabolism - Betaproteobacteria bacterium UKL13-2
KEGG pathway beb00380
Class: Metabolism > Amino acid metabolism
